Galactose metabolism - Streptococcus sp. VT 162
KEGG pathway stv00052
Organism: Streptococcus sp. VT 162 (Prokaryotes > Bacteria > Bacilli > Streptococcus)
Projected from a reference pathway through KEGG orthologs, so not all of it need apply to this organism.
Class: Metabolism > Carbohydrate metabolism

[Galactose degradation, Leloir pathway, galactose => alpha-D-glucose-1P (module M00632, complete in this genome)]
1) D-Galactose <=> alpha-D-Galactose (R10619, EC 5.1.3.3). Catalysed by aldose 1-epimerase: V470_00340.
2) alpha-D-Galactose => alpha-D-Galactose 1-phosphate. ATP + alpha-D-Galactose <=> ADP + alpha-D-Galactose 1-phosphate (R01092, EC 2.7.1.6). Catalysed by galactokinase: V470_02025.
3) alpha-D-Galactose 1-phosphate + UDP-glucose <=> UDP-alpha-D-galactose + D-Glucose 1-phosphate. UDP-glucose + alpha-D-Galactose 1-phosphate <=> D-Glucose 1-phosphate + UDP-alpha-D-galactose (R00955, EC 2.7.7.12). Catalysed by UDPglucose--hexose-1-phosphate uridylyltransferase: V470_02030.
4) UDP-alpha-D-galactose <=> UDP-glucose. UDP-glucose <=> UDP-alpha-D-galactose (R00291, EC 5.1.3.2). Catalysed by UDP-glucose 4-epimerase: V470_02745.

[Further reactions]
  UDP-alpha-D-galactose <=> UDP-alpha-D-galactofuranose (R00505, EC 5.4.99.9). Catalysed by UDP-galactopyranose mutase: V470_08065.
  D-Tagatose 6-phosphate <=> D-Tagatose 1,6-bisphosphate. D-Tagatose 6-phosphate + ATP <=> D-Tagatose 1,6-bisphosphate + ADP (R03236, EC 2.7.1.11, 2.7.1.144). Catalysed by 6-phosphofructokinase 1: V470_05360; tagatose 6-phosphate kinase: V470_05065.
  D-Tagatose 1,6-bisphosphate <=> Glycerone phosphate + D-Glyceraldehyde 3-phosphate (R01069, EC 4.1.2.40). Catalysed by tagatose 1,6-diphosphate aldolase: V470_00335, V470_05060.
  D-Tagatose 6-phosphate <=> D-Tagatose 1,6-bisphosphate. CTP + D-Tagatose 6-phosphate <=> CDP + D-Tagatose 1,6-bisphosphate (R03237, EC 2.7.1.11). Catalysed by 6-phosphofructokinase 1: V470_05360.
  D-Tagatose 6-phosphate <=> D-Tagatose 1,6-bisphosphate. UTP + D-Tagatose 6-phosphate <=> UDP + D-Tagatose 1,6-bisphosphate (R03238, EC 2.7.1.11). Catalysed by 6-phosphofructokinase 1: V470_05360.
  D-Tagatose 6-phosphate <=> D-Tagatose 1,6-bisphosphate. ITP + D-Tagatose 6-phosphate <=> IDP + D-Tagatose 1,6-bisphosphate (R03239, EC 2.7.1.11). Catalysed by 6-phosphofructokinase 1: V470_05360.
  Lactose => alpha-D-Glucose + D-Galactose. Lactose + H2O <=> alpha-D-Glucose + D-Galactose (R01678, EC 3.2.1.23). Catalysed by beta-galactosidase: V470_03170.
  alpha-D-Glucose <=> alpha-D-Glucose 6-phosphate. ATP + alpha-D-Glucose <=> ADP + alpha-D-Glucose 6-phosphate (R01786, EC 2.7.1.2). Catalysed by glucokinase: V470_03130.
  Lactose => Lactose 6'-phosphate. Protein N(pi)-phospho-L-histidine + Lactose <=> Protein histidine + Lactose 6'-phosphate (R04393, EC 2.7.1.207). Catalysed by lactose PTS system EIIA component: V470_05050; lactose PTS system EIICB component: V470_05045.
  Lactose 6'-phosphate => D-Galactose 6-phosphate. Lactose 6'-phosphate + H2O <=> beta-D-Glucose + D-Galactose 6-phosphate (R03256, EC 3.2.1.85). Catalysed by 6-phospho-beta-galactosidase: V470_05040.
  D-Galactose 6-phosphate <=> D-Tagatose 6-phosphate (R03240, EC 5.3.1.26). Catalysed by galactose-6-phosphate isomerase: V470_05070, V470_05075.
  Galactan => D-Galactose. Galactan + H2O <=> D-Galactose + Galactan (R01105, EC 3.2.1.23). Catalysed by beta-galactosidase: V470_03170; beta-galactosidase: V470_00305.
  alpha-D-Galactosyl-(1->3)-1D-myo-inositol <=> D-Galactose + myo-Inositol. alpha-D-Galactosyl-(1->3)-1D-myo-inositol + H2O <=> myo-Inositol + D-Galactose (R01194, EC 3.2.1.22). Catalysed by alpha-galactosidase: V470_01905.
  Raffinose => Sucrose. Raffinose + H2O <=> D-Galactose + Sucrose (R01103, EC 3.2.1.22). Catalysed by alpha-galactosidase: V470_01905.
  Sucrose => D-Glucose + D-Fructose. Sucrose + H2O <=> D-Fructose + D-Glucose (R00801, EC 3.2.1.26). Catalysed by beta-fructofuranosidase: V470_07510.
  Raffinose => Melibiose. Raffinose + H2O <=> Melibiose + D-Fructose (R02410, EC 3.2.1.26). Catalysed by beta-fructofuranosidase: V470_07510.
  Melibiose => D-Galactose + D-Glucose. Melibiose + H2O <=> D-Galactose + D-Glucose (R01101, EC 3.2.1.22). Catalysed by alpha-galactosidase: V470_01905.
  Stachyose => D-Galactose + Raffinose. Stachyose + H2O <=> Raffinose + D-Galactose (R03634, EC 3.2.1.22). Catalysed by alpha-galactosidase: V470_01905.
  Stachyose => D-Gal alpha 1->6D-Gal alpha 1->6D-Glucose. Stachyose + H2O <=> D-Gal alpha 1->6D-Gal alpha 1->6D-Glucose + D-Fructose (R03635, EC 3.2.1.26). Catalysed by beta-fructofuranosidase: V470_07510.
  D-Gal alpha 1->6D-Gal alpha 1->6D-Glucose => Melibiose + D-Galactose. D-Gal alpha 1->6D-Gal alpha 1->6D-Glucose + H2O <=> D-Galactose + Melibiose (R05549, EC 3.2.1.22). Catalysed by alpha-galactosidase: V470_01905.
  D-Glucose 1-phosphate <=> UDP-glucose. UTP + D-Glucose 1-phosphate <=> Diphosphate + UDP-glucose (R00289, EC 2.7.7.9). Catalysed by UTP--glucose-1-phosphate uridylyltransferase: V470_00680.
  D-Glucose 1-phosphate <=> alpha-D-Glucose 6-phosphate (R00959, EC 5.4.2.2). Catalysed by phosphoglucomutase: V470_04390.
  3-beta-D-Galactosyl-sn-glycerol <=> Glycerol + D-Galactose. 3-beta-D-Galactosyl-sn-glycerol + H2O <=> D-Galactose + Glycerol (R01104, EC 3.2.1.22). Catalysed by alpha-galactosidase: V470_01905.
  Epimelibiose <=> D-Mannose + D-Galactose. Epimelibiose + H2O <=> D-Mannose + D-Galactose (R01329, EC 3.2.1.22). Catalysed by alpha-galactosidase: V470_01905.
  Melibiitol <=> D-Sorbitol + D-Galactose. Melibiitol + H2O <=> D-Sorbitol + D-Galactose (R02926, EC 3.2.1.22). Catalysed by alpha-galactosidase: V470_01905.
  D-Galactosamine 6-phosphate => D-Tagatose 6-phosphate. D-Galactosamine 6-phosphate + H2O <=> D-Tagatose 6-phosphate + Ammonia (R08365, EC 3.5.99.-). Catalysed by D-galactosamine 6-phosphate deaminase/isomerase: agaS (V470_00330).

[Modules complete in this genome]
  Galactose degradation, Leloir pathway, galactose => alpha-D-glucose-1P (M00632)
  UDP-Gal biosynthesis, Gal => UDP-Gal (M00554)
  UDP-Galf biosynthesis, UDP-Glc => UDP-Galf (M01004)
